SRR9205537.asm1 (Gibbons-Lab/2021_microbiome_course_data): Inorganic Ion Transport and Metabolism
Organism: an organism or community that the file does not name
64 reactions and 37 genes.
The model file names no subsystems; reactions are grouped by the subsystem or pathway that their identifiers have in BiGG, VMH, KEGG or MetaCyc, so a group may be only a fragment of its pathway.

1. Calcium / sodium antiporter (1:1)
   Calcium [cytosol] + Sodium [periplasm] ⇌ Calcium [periplasm] + Sodium [cytosol]
   Genes: k141_5_58

2. 23dhbsz3  Fe III import
   2-3-dihydroxybenzoylserine trimer-Fe-III [extracellular space] + H+ [periplasm] → 2-3-dihydroxybenzoylserine trimer-Fe-III [periplasm] + H+ [cytosol]
   Genes: k141_8_319

3. 23dhbsz3 Fe III transport via ABC system periplasm
   ATP [cytosol] + 2-3-dihydroxybenzoylserine trimer-Fe-III [periplasm] + H2O [cytosol] → ADP [cytosol] + 2-3-dihydroxybenzoylserine trimer-Fe-III [cytosol] + H+ [cytosol] + Phosphate [cytosol]
   Genes: k141_8_274 and k141_8_275

4. Fe3dhbzs3 Fe III reduction and offloading
   2 2-3-dihydroxybenzoylserine trimer-Fe-III + Reduced FMN → 2 2-3-dihydroxybenzoylserine trimer + 2 Fe2+ + FMN C17H19N4O9P + 4 H+  (cytosol)

5. 23DHBS polymer hydrolase
   2-3-dihydroxybenzoylserine trimer + H2O → 2-3-dihydroxybenzoylserine dimer + 2,3-dihydroxybenzoylserine + H+  (cytosol)

6. 23DHBS polymer hydrolase
   2-3-dihydroxybenzoylserine dimer + H2O → 2 2,3-dihydroxybenzoylserine + H+  (cytosol)

7. Ferroxidase, EC 1.16.3.1
   4 Fe2+ + 4 H+ + O2 → 4 Iron (Fe3+) + 2 H2O  (cytosol)
   Genes: k141_8_39

8. FMNH2-dependent monooxygenase (methanesulfonate), EC 1.14.14.34, 1.14.14.5
   Reduced FMN + Methanesulfonate + O2 → Formaldehyde + FMN C17H19N4O9P + H2O + H+ + Sulfite  (cytosol)

9. Iron (II) transport via ABC system (periplasm)
   ATP [cytosol] + Fe2+ [periplasm] + H2O [cytosol] → ADP [cytosol] + Fe2+ [cytosol] + H+ [cytosol] + Phosphate [cytosol]
   Genes: k141_50_44 or (k141_32_142 and k141_8_274)

10. Iron (II) transport in via proton symport (periplasm)
   Fe2+ [periplasm] + H+ [periplasm] → Fe2+ [cytosol] + H+ [cytosol]
   Genes: k141_65_17

11. Iron (+2) transport in via permease (no H+)
   Fe2+ [periplasm] → Fe2+ [cytosol]
   Genes: k141_5_57

12. Iron transport from ferric-dicitrate via ABC system (periplasm)
   ATP [cytosol] + Fe(III)dicitrate [periplasm] + H2O [cytosol] → ADP [cytosol] + 2 Citrate [cytosol] + Iron (Fe3+) [cytosol] + H+ [cytosol] + Phosphate [cytosol]
   Genes: k141_53_5 or (k141_8_274 and k141_8_275)

13. Fe-enterobactin transport via ABC system (periplasm), EC 3.6.3.34
   ATP [cytosol] + Fe-enterobactin [periplasm] + H2O [cytosol] → ADP [cytosol] + Fe-enterobactin [cytosol] + H+ [cytosol] + Phosphate [cytosol]
   Genes: k141_8_274 and k141_8_275

14. Fe-enterobactin reduction (Fe(III)-unloading)
   2 Fe-enterobactin + Reduced FMN → 2 Enterochelin + 2 Fe2+ + FMN C17H19N4O9P + 2 H+  (cytosol)

15. Enterochelin transport (secretion periplasm)
   Enterochelin [periplasm] + H+ [periplasm] → Enterochelin [extracellular space] + H+ [cytosol]

16. Ferroxidase, EC 1.16.3.1
   4 Fe2+ + 4 H+ + O2 → 4 Iron (Fe3+) + 2 H2O  (periplasm)

17. Iron (III) transport via ABC system (periplasm to cytoplasm), EC 3.6.3.30
   ATP [cytosol] + Iron (Fe3+) [periplasm] + H2O [cytosol] → ADP [cytosol] + Iron (Fe3+) [cytosol] + H+ [cytosol] + Phosphate [cytosol]
   Genes: k141_32_46 or (k141_32_46 and k141_53_5)

18. Hydrogen sulfide oxidation
   Hydrogen sulfide + 2 O2 → 2 H+ + Sulfate  (cytosol)
   Genes: none (spontaneous)

19. Mercury (Hg+2) ABC transporter (periplasm)
   ATP [cytosol] + H2O [cytosol] + Mercury charged 2 [cytosol] → ADP [cytosol] + H+ [cytosol] + Mercury charged 2 [periplasm] + Phosphate [cytosol]
   Genes: k141_56_93 or k141_8_118

20. Magnesium (+2) transport in via diffusion
   Magnesium [periplasm] → Magnesium [cytosol]
   Genes: k141_25_105

21. Magnesium (Mg+2) ABC transporter (ubtake, periplasm), EC 3.6.3.2
   ATP [cytosol] + H2O [cytosol] + Magnesium [periplasm] → ADP [cytosol] + H+ [cytosol] + Magnesium [cytosol] + Phosphate [cytosol]
   Genes: k141_39_20 or k141_5_214

22. Nitrious oxide transport (diffusion)
   Nitrous oxide [periplasm] ⇌ Nitrous oxide [cytosol]
   Genes: none (spontaneous)

23. Sodium proton antiporter (H:NA is 2) (periplasm)
   2 H+ [periplasm] + Sodium [cytosol] → 2 H+ [cytosol] + Sodium [periplasm]
   Genes: k141_5_180

24. Sodium transport out via proton antiport (cytoplasm to periplasm)
   H+ [periplasm] + Sodium [cytosol] → H+ [cytosol] + Sodium [periplasm]
   Genes: k141_5_143 or k141_65_65

25. Ammonia reversible transport (periplasm)
   Ammonium [periplasm] ⇌ Ammonium [cytosol]
   Genes: none (spontaneous)

26. O2 transport via diffusion (periplasm)
   O2 [periplasm] ⇌ O2 [cytosol]
   Genes: none (spontaneous)

27. Phosphate transport via ABC system (uptake, periplasm), EC 3.6.3.27
   ATP [cytosol] + H2O [cytosol] + Phosphate [periplasm] → ADP [cytosol] + H+ [cytosol] + 2 Phosphate [cytosol]

28. Salmochelin S4 Fe III transport via ABC system periplasm
   ATP [cytosol] + H2O [cytosol] + Salmochelin-S4-Fe-III [periplasm] → ADP [cytosol] + H+ [cytosol] + Phosphate [cytosol] + Salmochelin-S4-Fe-III [cytosol]
   Genes: k141_8_274 and k141_8_275

29. Salmochelin S4 Fe III reduction Fe III unloading
   Reduced FMN + 2 Salmochelin-S4-Fe-III → 2 Fe2+ + FMN C17H19N4O9P + 4 H+ + 2 Salmochelin-S4  (cytosol)

30. Salmochelin S4 transport secretion periplasm
   H+ [periplasm] + Salmochelin-S4 [periplasm] → H+ [cytosol] + Salmochelin-S4 [extracellular space]

31. Selenite transport via diffusion, cytosol
   Selenite [extracellular space] ⇌ Selenite [cytosol]

32. Selenatenate transport via ABC system (periplasm)
   ATP [cytosol] + H2O [cytosol] + Selenate [periplasm] → ADP [cytosol] + H+ [cytosol] + Phosphate [cytosol] + Selenate [cytosol]
   Genes: k141_32_226 or k141_37_214 or k141_49_202

33. SELt
   Selenate [extracellular space] ⇌ Selenate [cytosol]

34. Selenate transport via proton symport (periplasm)
   2 H+ [periplasm] + Selenate [periplasm] → 2 H+ [cytosol] + Selenate [cytosol]
   Genes: k141_37_214 or k141_49_202

35. Selenite ABC transporter (periplasm)
   ATP [cytosol] + H2O [cytosol] + Selenite [periplasm] → ADP [cytosol] + H+ [cytosol] + Phosphate [cytosol] + Selenite [cytosol]
   Genes: k141_49_202

36. Selenite transport via proton symport (periplasm)
   H+ [periplasm] + Selenite [periplasm] → H+ [cytosol] + Selenite [cytosol]
   Genes: k141_37_214 or k141_49_202

37. Sulfate transport in via proton symport (periplasm to cytoplasm)
   H+ [periplasm] + Sulfate [periplasm] → H+ [cytosol] + Sulfate [cytosol]
   Genes: k141_65_52

38. Sulfate transport via ABC system (periplasm), EC 3.6.3.25
   ATP [cytosol] + H2O [cytosol] + Sulfate [periplasm] → ADP [cytosol] + H+ [cytosol] + Phosphate [cytosol] + Sulfate [cytosol]
   Genes: k141_37_214 or k141_49_202

39. Thiosulfate transport via ABC system (periplasm), EC 3.6.3.25
   ATP [cytosol] + H2O [cytosol] + Thiosulfate [periplasm] → ADP [cytosol] + H+ [cytosol] + Phosphate [cytosol] + Thiosulfate [cytosol]
   Genes: k141_37_214 or k141_49_202

40. Cadmium (Cd+2) ABC transporter (periplasm), EC 3.6.3.3, 3.6.3.46
   ATP [cytosol] + Cadmium [cytosol] + H2O [cytosol] → ADP [cytosol] + Cadmium [periplasm] + H+ [cytosol] + Phosphate [cytosol]
   Genes: k141_56_93 or k141_8_118

41. Cadmium (+2) transport in via permease (no H+)
   Cadmium [periplasm] → Cadmium [cytosol]
   Genes: k141_5_57

42. Cadmium (Cd+2) transport out via proton antiport (periplasm)
   Cadmium [cytosol] + H+ [periplasm] → Cadmium [periplasm] + H+ [cytosol]
   Genes: k141_56_34

43. Chloride transport out via proton antiport (2:1) (periplasm)
   2 Chloride [cytosol] + H+ [periplasm] → 2 Chloride [periplasm] + H+ [cytosol]
   Genes: k141_16_84

44. Chloride ion transport in via diffusion (periplasm)
   Chloride [periplasm] → Chloride [cytosol]
   Genes: k141_16_84

45. Cobalt (Co+2) ABC transporter (periplasm)
   ATP [cytosol] + Co2+ [cytosol] + H2O [cytosol] → ADP [cytosol] + Co2+ [periplasm] + H+ [cytosol] + Phosphate [cytosol]
   Genes: k141_16_15 or k141_56_93 or k141_8_118

46. Cobalt transport in via permease (no H+)
   Co2+ [periplasm] → Co2+ [cytosol]
   Genes: k141_25_105 or k141_5_57

47. Cobalt (Co+2) transport out via proton antiport (periplasm)
   Co2+ [cytosol] + H+ [periplasm] → Co2+ [periplasm] + H+ [cytosol]
   Genes: k141_56_34

48. Cobalt II transport via ABC system periplasm I
   ATP [cytosol] + Co2+ [periplasm] + H2O [cytosol] → ADP [cytosol] + Co2+ [cytosol] + H+ [cytosol] + Phosphate [cytosol]
   Genes: k141_16_15 or k141_56_88

49. Copper (Cu+2) ABC transporter (periplasm), EC 3.6.3.4
   ATP [cytosol] + Copper [cytosol] + H2O [cytosol] → ADP [cytosol] + Copper [periplasm] + H+ [cytosol] + Phosphate [cytosol]
   Genes: k141_56_93 or k141_8_118

50. Copper transport in via permease (no H+)
   Copper [periplasm] → Copper [cytosol]
   Genes: k141_5_57

51. Potassium ABC transporter (periplasm), EC 3.6.3.10, 3.6.3.12
   ATP [cytosol] + H2O [cytosol] + Potassium [periplasm] → ADP [cytosol] + H+ [cytosol] + Potassium [cytosol] + Phosphate [cytosol]
   Genes: (k141_8_117 and k141_8_118) or (k141_8_117 and k141_8_118 and k141_8_119) or (k141_8_117 and k141_8_118 and k141_8_121)

52. Potassium transport out via proton antiport (periplasm)
   H+ [periplasm] + Potassium [cytosol] → H+ [cytosol] + Potassium [periplasm]
   Genes: k141_37_244 or k141_40_14

53. Potassium transport in via proton symport (periplasm)
   H+ [periplasm] + Potassium [periplasm] → H+ [cytosol] + Potassium [cytosol]
   Genes: k141_15_119 or k141_15_36 or k141_32_137 or (k141_15_119 and k141_32_137) or (k141_15_36 and k141_32_137)

54. Manganese (Mn+2) transport out via proton antiport (periplasm)
   H+ [periplasm] + Manganese [cytosol] → H+ [cytosol] + Manganese [periplasm]
   Genes: k141_56_34

55. Manganese transport in via permease (no H+)
   Manganese [periplasm] → Manganese [cytosol]
   Genes: k141_5_57

56. Manganese Mn2 transport via ABC system periplasm, EC 3.6.3.35
   ATP [cytosol] + H2O [cytosol] + Manganese [periplasm] → ADP [cytosol] + H+ [cytosol] + Manganese [cytosol] + Phosphate [cytosol]
   Genes: k141_32_202 or k141_49_79 or (k141_32_142 and k141_32_202) or (k141_32_142 and k141_8_274)

57. Nickle (Ni+2) ABC transporter (periplasm), EC 3.6.3.24
   ATP [cytosol] + H2O [cytosol] + Nickel [cytosol] → ADP [cytosol] + H+ [cytosol] + Nickel [periplasm] + Phosphate [cytosol]
   Genes: k141_56_93 or k141_8_118

58. Nickel (+2) transport in via permease (no H+)
   Nickel [periplasm] → Nickel [cytosol]
   Genes: k141_25_105

59. Nickle (Ni+2) transport out via proton antiport (periplasm)
   H+ [periplasm] + Nickel [cytosol] → H+ [cytosol] + Nickel [periplasm]
   Genes: k141_56_34

60. Nickel transport via ABC system (uptake, periplasm), EC 3.6.3.24
   ATP [cytosol] + H2O [cytosol] + Nickel [periplasm] → ADP [cytosol] + H+ [cytosol] + Nickel [cytosol] + Phosphate [cytosol]
   Genes: k141_16_15 or k141_32_226

61. Zinc (Zn+2) ABC transporter, efflux (periplasm), EC 3.6.3.5
   ATP [cytosol] + H2O [cytosol] + Zinc [cytosol] → ADP [cytosol] + H+ [cytosol] + Phosphate [cytosol] + Zinc [periplasm]
   Genes: k141_56_93 or k141_8_118

62. Zinc transport in via permease (no H+)
   Zinc [periplasm] → Zinc [cytosol]
   Genes: k141_5_57

63. Zinc (Zn+2) transport out via proton antiport (periplasm)
   H+ [periplasm] + Zinc [cytosol] → H+ [cytosol] + Zinc [periplasm]
   Genes: k141_56_34

64. Zinc (Zn+2) transport via ABC system (periplasm), EC 3.6.3.5
   ATP [cytosol] + H2O [cytosol] + Zinc [periplasm] → ADP [cytosol] + H+ [cytosol] + Phosphate [cytosol] + Zinc [cytosol]
   Genes: k141_32_202 or k141_49_79 or (k141_32_142 and k141_32_202)

Genes: k141_5_58, k141_56_93, k141_8_118, k141_56_34, k141_5_57, k141_16_84, k141_16_15, k141_25_105, k141_56_88, k141_8_274, k141_8_275, k141_8_319, k141_50_44, k141_32_142, k141_65_17, k141_53_5, k141_32_46, k141_8_39, k141_8_117, k141_8_119, k141_8_121, k141_15_119, k141_15_36, k141_32_137, k141_37_244, k141_40_14, k141_39_20, k141_5_214, k141_32_202, k141_49_79, k141_5_180, k141_5_143, k141_65_65, k141_32_226, k141_37_214, k141_49_202, k141_65_52